AGORA2 Bacillus atrophaeus Detrick 1: Fructose and mannose metabolism
Organism: Bacillus atrophaeus Detrick 1
21 reactions and 39 genes.

- Allulose 6-phosphate <=> D-Fructose 6-phosphate in the cytosol. Allulose 6-phosphate epimerase (EC 5.1.3, 5.1.3.-), encoded by BATRDET1_RS09105.
- ADP + D-Fructose 6-phosphate <=> AMP + D-Fructose 1,6-bisphosphate + H+ in the cytosol. ADP:D-fructose-6-phosphate 1-phosphotransferase, encoded by WP_003326663.1 or BATRDET1_RS16115.
- D-Fructose 6-phosphate + ITP(3-) <=> D-Fructose 1,6-bisphosphate + H+ + IDP(3-) in the cytosol. ITP:D-fructose-6-phosphate 1-phosphotransferase, encoded by BATRDET1_RS20205 or WP_003328098.1 or BATRDET1_RS20200 or BATRDET1_RS10945.
- D-Mannitol 1-phosphate + NAD+ <=> D-Fructose 6-phosphate + H+ + NADH in the cytosol. mannitol-1-phosphate 5-dehydrogenase (EC 1.1.1.17), encoded by (WP_004430325.1 or BATRDET1_RS12965) or (WP_004430325.1 or BATRDET1_RS12965).
- D-Mannose 6-phosphate <=> D-Fructose 6-phosphate in the cytosol. Mannose-6-Phosphate Isomerase (EC 5.3.1.8), encoded by (BATRDET1_RS16195 or BATRDET1_RS00510 or WP_003326683.1) or WP_003328226.1.
- D-Fructose 6-phosphate + UTP => D-Fructose 1,6-bisphosphate + H+ + UDP in the cytosol. UTP:D-Fructose-6-Phosphate 1-Phosphotransferase, encoded by BATRDET1_RS20200 or WP_003328098.1 or BATRDET1_RS20205 or BATRDET1_RS10945.
- ATP + Erythritol <=> ADP + D-Erythritol 4-phosphate in the cytosol. ATP:erythritol 4-phosphotransferase, encoded by BATRDET1_RS01320 or WP_003327832.1.
- beta-D-fructofuranose 2,6-bisphosphate(4-) + H2O => D-Fructose 6-phosphate + phosphate in the cytosol. Fructose-2, 6-Bisphosphate 2-Phosphatase (EC 3.1.3.46), encoded by BATRDET1_RS08565 or BATRDET1_RS01375.
- ATP + L-fucose => ADP + L-Fucose 1-phosphate + H+ in the cytosol. Fucokinase (EC 2.7.1.52), encoded by BATRDET1_RS06850 or WP_003327237.1.
- H2O + mannotriose (beta-1,4) <=> D-Galactose + Melibiose in the cytosol. Alpha-galactosidase (EC 3.2.1.22), encoded by BATRDET1_RS04410.
- L-Rhamnose <=> L-Rhamnulose in the cytosol. L-rhamnose isomerase (EC 5.3.1.14), encoded by (BATRDET1_RS13350 or WP_004429946.1) or (BATRDET1_RS13350 or WP_004429946.1).
- ATP + L-Rhamnulose => ADP + H+ + L-Rhamnulose 1-phosphate in the cytosol. rhamnulokinase (EC 2.7.1.5), encoded by BATRDET1_RS13360 or WP_004429941.1.
- L-Rhamnulose 1-phosphate <=> Dihydroxyacetone phosphate + (S)-lactaldehyde in the cytosol. Rhamnulose-1-phosphate aldolase (EC 4.1.2.19), encoded by BATRDET1_RS13370 and BATRDET1_RS13370.
- D-Fructose 1-phosphate <=> Dihydroxyacetone phosphate + D-Glyceraldehyde in the cytosol. D-Fructose 1-Phosphate D-Glyceraldehyde-3-Phosphate-Lyase (EC 4.1.2.13), encoded by BATRDET1_RS03180 or BATRDET1_RS17890.
- ATP + D-Glyceraldehyde => ADP + Glyceraldehyde 3-phosphate + H+ in the cytosol. Triokinase (EC 2.7.1.28), encoded by BATRDET1_RS17190 or WP_013390707.1 or BATRDET1_RS18030.
- NAD+ + D-glucitol => D-Fructose + H+ + NADH in the cytosol. D-Sorbitol Dehydrogenase (D-Fructose Producing) (EC 1.1.1.14, 1.1.1.15), encoded by BATRDET1_RS03860 or WP_003328517.1 or BATRDET1_RS17375.
- ATP + D-Fructose => ADP + D-Fructose 6-phosphate + H+ in the cytosol. Hexokinase (D-Fructose:ATP) (EC 2.7.1.1, 2.7.1.4), no gene assigned.
- ATP + D-Fructose => ADP + D-Fructose 1-phosphate + H+ in the cytosol. Ketohexokinase (EC 2.7.1.3), encoded by BATRDET1_RS11405.
- D-glucose <=> D-Fructose in the cytosol. xylose isomerase (EC 5.3.1.5), encoded by WP_003328038.1 or (AAHT65_RS01490 [WP_003327190.1] or BATRDET1_RS13455).
- H2O + NAD+ + Salicylaldehyde <=> 2 H+ + NADH + Salicylic acid, o-Hydroxybenzoic acid in the cytosol. salicylaldehyde:NAD+ oxidoreductase, encoded by BATRDET1_RS08040 or WP_003328886.1.
- D-Tagatose 6-phosphate + UTP <=> H+ + D-Tagatose 1,6-biphosphate + UDP in the cytosol. UTP:D-Tagatose 6-phosphate 1-phosphotransferase, encoded by BATRDET1_RS10945 or BATRDET1_RS20200 or WP_003328098.1 or BATRDET1_RS20205.